One subsystem of 279808.8 (emmamglass/PATHGENN), a genome-scale metabolic model of Staphylococcus haemolyticus JCSC1435: 5 reactions and 3 genes.
The model file names no subsystems; reactions are grouped by the subsystem or pathway that their identifiers have in BiGG, VMH, KEGG or MetaCyc, so a group may be only a fragment of its pathway.
Identifiers like sha:SH0862 are KEGG genes, often of other species, which seem to stand in for this genome's matching genes.

- Ornithine <=> D-Ornithine in the cytosol. Ornithine Racemase (EC 5.1.1.10, 5.1.1.12, 5.1.1.9), encoded by sha:SH0862.
- D-Ornithine + 2-Oxo acid <=> 2-Oxo-5-aminovalerate + D-Amino acid in the cytosol. D-Ornithine:2-oxoglutarate aminotransferase (EC 2.6.1.21), encoded by sha:SH1172.
- D-Arginine + 2-Oxo acid <=> 2-Oxo-5-guanidinopentanoate + D-Amino acid in the cytosol. D-Arginine:2-oxoglutarate aminotransferase (EC 2.6.1.21), encoded by sha:SH1172.
- 2,4-Diaminopentanoate + H2O + NADP <=> 2-Amino-4-oxopentanoate + NADPH + NH3 + H+ in the cytosol. D-Threo-2,4-Diaminopentanoate:Nadp+ Oxidoreductase(Deaminating) (EC 1.4.1.12), encoded by mdu:MDUV_00200.
- H2O + NAD + 2,4-Diaminopentanoate <=> NADH + NH3 + H+ + 2-Amino-4-oxopentanoate in the cytosol. D-threo-2,4-diaminopentanoate:NAD+ oxidoreductase (deaminating) (EC 1.4.1.12), encoded by mdu:MDUV_00200.

Subsystem: D-Arginine and D-ornithine metabolism